ecModel_batch (SysBioChalmers/EnzymeConstrained_humanModels): Retinol metabolism
Organism: Homo sapiens
70 reactions and 84 genes.
The model file names no subsystems; reactions are grouped by the subsystem or pathway that their identifiers have in BiGG, VMH, KEGG or MetaCyc, so a group may be only a fragment of its pathway.

1. HMR_6643
   retinol => 9-cis-retinol  (cytosol)
   Genes: RBP2 or RBP1

2. (reversible) (arm)
   9-cis-retinol + NAD+ => pmet_HMR_6644_REV  (cytosol)
   Genes: HSD17B6 or RDH5 or RDH16 or RLBP1 or SDR16C5 or DHRS4L2

3. HMR_6645
   retinol => 13-cis-retinol  (cytosol)
   Genes: RBP2 or RBP1

4. (reversible) (No1)
   13-cis-retinol [cytosol] + NAD+ [cytosol] + 2.24014e-09 prot_Q92781 [extracellular] => 13-cis-retinal [cytosol] + H+ [cytosol] + NADH [cytosol]
   Genes: RDH5

5. (arm)
   13-cis-retinal + H2O + NAD+ => pmet_HMR_6675  (cytosol)
   Genes: ALDH1A2 or ALDH1A1

6. (No1)
   13-cis-retinal [cytosol] + H+ [cytosol] + NADPH [cytosol] + O2 [cytosol] + 1.17702e-05 prot_O43174 [extracellular] => 4-OH-13-cis-retinal [cytosol] + H2O [cytosol] + NADP+ [cytosol]
   Genes: CYP26A1

7. (No1)
   13-cis-retinal [cytosol] + H+ [cytosol] + NADH [cytosol] + 2.24014e-09 prot_Q92781 [extracellular] => 13-cis-retinol [cytosol] + NAD+ [cytosol]
   Genes: RDH5

8. HMR_6650
   retinal => 9-cis-retinal  (endoplasmic reticulum)
   Genes: RBP2 or RBP1

9. (arm)
   9-cis-retinal + H2O + NAD+ => pmet_HMR_6652  (endoplasmic reticulum)
   Genes: ALDH1A2 or ALDH1A1

10. (No1)
   9-cis-retinal [endoplasmic reticulum] + H+ [endoplasmic reticulum] + NADPH [endoplasmic reticulum] + O2 [endoplasmic reticulum] + 2.17865e-05 prot_P05177 [extracellular] => 4-OH-9-cis-retinal [endoplasmic reticulum] + H2O [endoplasmic reticulum] + NADP+ [endoplasmic reticulum]
   Genes: CYP1A2

11. (No1)
   4-OH-9-cis-retinal [endoplasmic reticulum] + NADPH [endoplasmic reticulum] + O2 [endoplasmic reticulum] + 2.17865e-05 prot_P05177 [extracellular] => 4-oxo-9-cis-retinal [endoplasmic reticulum] + H+ [endoplasmic reticulum] + H2O [endoplasmic reticulum] + NADP+ [endoplasmic reticulum]
   Genes: CYP1A2

12. (arm)
   NADP+ + retinol => pmet_HMR_6630  (cytosol)
   Genes: RDH11 or DHRS9 or RDH8 or RDH10 or RDH12 or DHRS3

13. (arm)
   NAD+ + retinol => pmet_HMR_6631  (cytosol)
   Genes: HSD17B6 or RDH5 or ADHFE1 or SDR16C5 or ADH6 or ADH1A or ADH7 or ADH1B or ADH5 or ADH1C

14. (arm)
   NADP+ + retinol => pmet_HMR_6632  (endoplasmic reticulum)
   Genes: RDH11 or DHRS9 or RDH8 or RDH10 or RDH12 or DHRS3

15. (arm)
   NAD+ + retinol => pmet_HMR_6633  (endoplasmic reticulum)
   Genes: HSD17B6 or RDH5 or ADHFE1 or SDR16C5 or ADH6 or ADH1A or ADH7 or ADH1B or ADH5 or ADH1C

16. (No1)
   NADPH [cytosol] + O2 [cytosol] + retinol [cytosol] + 1.17702e-05 prot_O43174 [extracellular] => 4-oxoretinol [cytosol] + H+ [cytosol] + H2O [cytosol] + NADP+ [cytosol]
   Genes: CYP26A1

17. (arm)
   PC-LD pool + retinol => pmet_HMR_6635  (cytosol)
   Genes: DGAT2 or RBP2 or RBP1 or LRAT or AWAT2 or DGAT1 or AWAT1

18. (arm)
   H2O + retinyl-ester => pmet_HMR_6636  (cytosol)
   Genes: PNPLA4 or LIPE or PNPLA3 or LIPG or AADAC or DAGLA or RBP4 or DAGLB or LIPC or CEL or CES3 or CES2 or PNLIP or PNPLA2 or LIPF or PNLIPRP1 or CES1 or PNLIPRP3

19. (No1)
   H2O [cytosol] + retinyl-ester [cytosol] + 0.631313 prot_Q16518 [extracellular] => 11-cis-retinol [cytosol] + fatty acid-retinol pool [cytosol]
   Genes: RPE65

20. (arm)
   11-cis-retinol + PC-LD pool => pmet_HMR_6639  (cytosol)
   Genes: DGAT2 or RBP2 or RBP1 or LRAT or AWAT2 or DGAT1 or AWAT1

21. (arm)
   11-cis-retinol + palmitoyl-CoA => pmet_HMR_6671  (cytosol)
   Genes: DGAT2 or LRAT or AWAT2 or DGAT1 or AWAT1

22. (reversible) (arm)
   11-cis-retinol + NAD+ => pmet_HMR_6638_REV  (cytosol)
   Genes: HSD17B6 or RDH5 or RDH16 or RLBP1 or SDR16C5 or DHRS4L2

23. (reversible) (arm)
   11-cis-retinol + NADP+ => pmet_HMR_8709_REV  (cytosol)
   Genes: HSD17B6 or RDH5 or RDH16 or RLBP1 or SDR16C5 or DHRS4L2

24. (No1)
   H+ [cytosol] + NADPH [cytosol] + O2 [cytosol] + retinol [cytosol] + 1.17702e-05 prot_Q9NR63 [extracellular] => 4-hydroxyvitamin A1 [cytosol] + H2O [cytosol] + NADP+ [cytosol]
   Genes: CYP26B1

25. (No1)
   H+ [endoplasmic reticulum] + NADPH [endoplasmic reticulum] + O2 [endoplasmic reticulum] + retinol [endoplasmic reticulum] + 1.17702e-05 prot_Q9NR63 [extracellular] => 4-hydroxyvitamin A1 [endoplasmic reticulum] + H2O [endoplasmic reticulum] + NADP+ [endoplasmic reticulum]
   Genes: CYP26B1

26. (arm)
   9-cis-retinal + H+ + NADH => pmet_HMR_6644  (cytosol)
   Genes: HSD17B6 or RDH5 or RDH16 or RLBP1 or SDR16C5 or DHRS4L2

27. (arm)
   H2O + NAD+ + retinal => pmet_HMR_6647  (endoplasmic reticulum)
   Genes: ALDH1A2 or ALDH1A1

28. (No1)
   H+ [endoplasmic reticulum] + NADPH [endoplasmic reticulum] + O2 [endoplasmic reticulum] + retinal [endoplasmic reticulum] + 2.17865e-05 prot_P05177 [extracellular] => 4-OH-retinal [endoplasmic reticulum] + H2O [endoplasmic reticulum] + NADP+ [endoplasmic reticulum]
   Genes: CYP1A2

29. (No1)
   9-cis-retinal [cytosol] + H+ [cytosol] + NADPH [cytosol] + O2 [cytosol] + 2.17865e-05 prot_P05177 [extracellular] => 4-OH-9-cis-retinal [cytosol] + H2O [cytosol] + NADP+ [cytosol]
   Genes: CYP1A2

30. (No1)
   4-OH-9-cis-retinal [cytosol] + NADPH [cytosol] + O2 [cytosol] + 2.17865e-05 prot_P05177 [extracellular] => 4-oxo-9-cis-retinal [cytosol] + H+ [cytosol] + H2O [cytosol] + NADP+ [cytosol]
   Genes: CYP1A2

31. (arm)
   H+ + NADPH + O2 + retinoate => pmet_HMR_6658  (endoplasmic reticulum)
   Genes: CYP2D6 or CYP3A5 or CYP2C18 or CYP2E1 or CYP2J2 or CYP19A1 or CYP1B1 or CYP2C9 or CYP2C8 or CYP1A1 or CYP1A2 or CYP4B1 or CYP2U1 or CYP3A4 or CYP3A7 or CYP2S1 or CYP4F11 or CYP4Z1 or CYP4F12 or CYP4X1 or CYP4F8 or CYP2B6 or CYP2F1 or CYP2A13 or CYP2A7 or CYP2A6

32. (No1)
   9-cis-retinoate [endoplasmic reticulum] + NADPH [endoplasmic reticulum] + O2 [endoplasmic reticulum] + 1.17702e-05 prot_Q9NR63 [extracellular] => 4-oxo-9-cis-retinoate [endoplasmic reticulum] + H+ [endoplasmic reticulum] + H2O [endoplasmic reticulum] + NADP+ [endoplasmic reticulum]
   Genes: CYP26B1

33. (arm)
   4-oxo-9-cis-retinoate + UDP-glucuronate => pmet_HMR_6669  (endoplasmic reticulum)
   Genes: UGT2A3 or UGT2B28 or UGT3A1 or UGT3A2 or UGT2B7 or UGT2B15 or UGT2B17 or UGT2B11

34. (arm)
   13-cis-retinal + H2O + NAD+ => pmet_HMR_6674  (endoplasmic reticulum)
   Genes: ALDH1A2 or ALDH1A1

35. (arm)
   13-cis-retinal + H2O + NAD+ => pmet_HMR_6676  (endoplasmic reticulum)
   Genes: ALDH1A2 or ALDH1A1

36. (No1)
   13-cis-retinal [endoplasmic reticulum] + H+ [endoplasmic reticulum] + NADPH [endoplasmic reticulum] + O2 [endoplasmic reticulum] + 1.17702e-05 prot_O43174 [extracellular] => 4-OH-13-cis-retinal [endoplasmic reticulum] + H2O [endoplasmic reticulum] + NADP+ [endoplasmic reticulum]
   Genes: CYP26A1

37. (arm)
   13-cis-retinoate + UDP-glucuronate => pmet_HMR_6679  (cytosol)
   Genes: UGT2A3 or UGT2B28 or UGT3A1 or UGT3A2 or UGT2B7 or UGT2B15 or UGT2B17 or UGT2B11

38. (arm)
   13-cis-retinoate + UDP-glucuronate => pmet_HMR_6680  (endoplasmic reticulum)
   Genes: UGT2A3 or UGT2B28 or UGT3A1 or UGT3A2 or UGT2B7 or UGT2B15 or UGT2B17 or UGT2B11

39. (No1)
   13-cis-retinoate [cytosol] + NADPH [cytosol] + O2 [cytosol] + 1.17702e-05 prot_Q9NR63 [extracellular] => 4-oxo-13-cis-retinoate [cytosol] + H+ [cytosol] + H2O [cytosol] + NADP+ [cytosol]
   Genes: CYP26B1

40. (No1)
   13-cis-retinoate [endoplasmic reticulum] + NADPH [endoplasmic reticulum] + O2 [endoplasmic reticulum] + 1.17702e-05 prot_Q9NR63 [extracellular] => 4-oxo-13-cis-retinoate [endoplasmic reticulum] + H+ [endoplasmic reticulum] + H2O [endoplasmic reticulum] + NADP+ [endoplasmic reticulum]
   Genes: CYP26B1

41. (No1)
   13-cis-retinoate [cytosol] + H+ [cytosol] + NADPH [cytosol] + O2 [cytosol] + 1.17702e-05 prot_Q9NR63 [extracellular] => 5,8-epoxy-13-cis-retinoate [cytosol] + H2O [cytosol] + NADP+ [cytosol]
   Genes: CYP26B1

42. (No1)
   H+ [endoplasmic reticulum] + NADPH [endoplasmic reticulum] + O2 [endoplasmic reticulum] + retinoate [endoplasmic reticulum] + 1.17702e-05 prot_O43174 [extracellular] => 4-hydroxy-all-trans-retinoate [endoplasmic reticulum] + H2O [endoplasmic reticulum] + NADP+ [endoplasmic reticulum]
   Genes: CYP26A1

43. (No1)
   4-hydroxy-all-trans-retinoate [endoplasmic reticulum] + NADPH [endoplasmic reticulum] + O2 [endoplasmic reticulum] + 1.17702e-05 prot_Q9NR63 [extracellular] => 4-oxo-all-trans-retinoate [endoplasmic reticulum] + H+ [endoplasmic reticulum] + H2O [endoplasmic reticulum] + NADP+ [endoplasmic reticulum]
   Genes: CYP26B1

44. (No1)
   beta-carotene [cytosol] + O2 [cytosol] + 3.7037e-05 prot_Q9HAY6 [extracellular] => 2 retinal [cytosol]
   Genes: BCO1

45. HMR_6651
   retinal => 11-cis-retinal  (cytosol)
   Genes: RBP2 or RBP1

46. (arm)
   11-cis-retinal + H+ + NADH => pmet_HMR_6638  (cytosol)
   Genes: HSD17B6 or RDH5 or RDH16 or RLBP1 or SDR16C5 or DHRS4L2

47. (arm)
   11-cis-retinal + H+ + NADPH => pmet_HMR_8709  (cytosol)
   Genes: HSD17B6 or RDH5 or RDH16 or RLBP1 or SDR16C5 or DHRS4L2

48. (reversible)
   PE-LD pool + retinal => APE + H+ + H2O  (cytosol)
   Genes: ALDH1A2 or ALDH1A1

49. HMR_6690
   APE + H+ + H2O => PE-LD pool + retinal  (cytosol)
   Genes: UGT2A3 or UGT2B28 or UGT3A1 or UGT3A2 or UGT2B7 or UGT2B15 or UGT2B17 or UGT2B11

50. (reversible)
   APE + H+ + retinal => A2PE-H2 + H2O  (cytosol)

51. HMR_6691
   A2PE-H2 + H2O => APE + H+ + retinal  (cytosol)

52. (arm)
   H2O + NAD+ + retinal => pmet_HMR_6646  (cytosol)
   Genes: ALDH1A2 or ALDH1A1

53. (No1)
   H+ [cytosol] + NADPH [cytosol] + O2 [cytosol] + retinal [cytosol] + 2.17865e-05 prot_P05177 [extracellular] => 4-OH-retinal [cytosol] + H2O [cytosol] + NADP+ [cytosol]
   Genes: CYP1A2

54. HMR_6692
   A2PE-H2 + FAD => A2PE + FADH2  (cytosol)

55. HMR_6693
   A2PE + H2O => N-retinylidene-N-retinylethanolamine + phosphatidate-LD-PE pool  (cytosol)

56. (reversible)
   N-retinylidene-N-retinylethanolamine + phosphatidate-LD-PE pool => A2PE + H2O  (cytosol)

57. (reversible)
   A2PE + FADH2 => A2PE-H2 + FAD  (cytosol)

58. (reversible) (arm)
   9-cis-retinoate + H+ + NADH => pmet_HMR_6652_REV  (endoplasmic reticulum)
   Genes: ALDH1A2 or ALDH1A1

59. (reversible) (arm)
   4-oxo-9-cis-retinoyl-beta-glucuronide + UDP => pmet_HMR_6668_REV  (cytosol)
   Genes: UGT2A3 or UGT2B28 or UGT3A1 or UGT3A2 or UGT2B7 or UGT2B15 or UGT2B17 or UGT2B11

60. (reversible) (arm)
   11-cis-retinyl-palmitate + CoA => pmet_HMR_6671_REV  (cytosol)
   Genes: DGAT2 or LRAT or AWAT2 or DGAT1 or AWAT1

61. (reversible) (arm)
   H+ + NADH + retinoate => pmet_HMR_6674_REV  (endoplasmic reticulum)
   Genes: ALDH1A2 or ALDH1A1

62. (reversible) (arm)
   13-cis-retinoate + H+ + NADH => pmet_HMR_6675_REV  (cytosol)
   Genes: ALDH1A2 or ALDH1A1

63. (reversible) (arm)
   13-cis-retinoate + H+ + NADH => pmet_HMR_6676_REV  (endoplasmic reticulum)
   Genes: ALDH1A2 or ALDH1A1

64. HMR_6659
   9-cis-retinoate => retinoate  (cytosol)
   Genes: CYP2D6 or CYP3A5 or CYP2C18 or CYP2E1 or CYP2J2 or CYP19A1 or CYP1B1 or CYP2C9 or CYP2C8 or CYP1A1 or CYP1A2 or CYP4B1 or CYP2U1 or CYP3A4 or CYP3A7 or CYP2S1 or CYP4F11 or CYP4Z1 or CYP4F12 or CYP4X1 or CYP4F8 or CYP2B6 or CYP2F1 or CYP2A13 or CYP2A7 or CYP2A6

65. (reversible)
   retinoate => 9-cis-retinoate  (cytosol)
   Genes: ALDH1A2 or ALDH1A1

66. (No1)
   9-cis-retinoate [cytosol] + NADPH [cytosol] + O2 [cytosol] + 1.17702e-05 prot_Q9NR63 [extracellular] => 4-oxo-9-cis-retinoate [cytosol] + H+ [cytosol] + H2O [cytosol] + NADP+ [cytosol]
   Genes: CYP26B1

67. (arm)
   4-oxo-9-cis-retinoate + UDP-glucuronate => pmet_HMR_6668  (cytosol)
   Genes: UGT2A3 or UGT2B28 or UGT3A1 or UGT3A2 or UGT2B7 or UGT2B15 or UGT2B17 or UGT2B11

68. (arm)
   H+ + NADPH + O2 + retinoate => pmet_HMR_6657  (cytosol)
   Genes: CYP2D6 or CYP3A5 or CYP2C18 or CYP2E1 or CYP2J2 or CYP19A1 or CYP1B1 or CYP2C9 or CYP2C8 or CYP1A1 or CYP1A2 or CYP4B1 or CYP2U1 or CYP3A4 or CYP3A7 or CYP2S1 or CYP4F11 or CYP4Z1 or CYP4F12 or CYP4X1 or CYP4F8 or CYP2B6 or CYP2F1 or CYP2A13 or CYP2A7 or CYP2A6

69. (No1)
   H+ [cytosol] + NADPH [cytosol] + O2 [cytosol] + retinoate [cytosol] + 1.17702e-05 prot_O43174 [extracellular] => 4-hydroxy-all-trans-retinoate [cytosol] + H2O [cytosol] + NADP+ [cytosol]
   Genes: CYP26A1

70. (No1)
   4-hydroxy-all-trans-retinoate [cytosol] + NADPH [cytosol] + O2 [cytosol] + 1.17702e-05 prot_Q9NR63 [extracellular] => 4-oxo-all-trans-retinoate [cytosol] + H+ [cytosol] + H2O [cytosol] + NADP+ [cytosol]
   Genes: CYP26B1

Genes: RBP2, RBP1, CYP2D6, CYP3A5, CYP2C18, CYP2E1, CYP2J2, CYP19A1, CYP1B1, CYP2C9, CYP2C8, CYP1A1, CYP1A2, CYP4B1, CYP2U1, CYP3A4, CYP3A7, CYP2S1, CYP4F11, CYP4Z1, CYP4F12, CYP4X1, CYP4F8, CYP2B6, CYP2F1, CYP2A13, CYP2A7, CYP2A6, UGT2A3, UGT2B28, UGT3A1, UGT3A2, UGT2B7, UGT2B15, UGT2B17, UGT2B11, ALDH1A2, ALDH1A1, RDH11, DHRS9, RDH8, RDH10, RDH12, DHRS3, HSD17B6, RDH5, ADHFE1, SDR16C5, ADH6, ADH1A, ADH7, ADH1B, ADH5, ADH1C, CYP26A1, DGAT2, LRAT, AWAT2, DGAT1, AWAT1, PNPLA4, LIPE, PNPLA3, LIPG, AADAC, DAGLA, RBP4, DAGLB, LIPC, CEL, CES3, CES2, PNLIP, PNPLA2, LIPF, PNLIPRP1, CES1, PNLIPRP3, RPE65, RDH16, RLBP1, DHRS4L2, CYP26B1, BCO1